One subsystem of AGORA2 Streptococcus agalactiae GB00206, a genome-scale metabolic model of Streptococcus agalactiae GB00206, version 2.01: 4 reactions and 4 genes.

reaction | equation | compartment | EC | gene rule | PMID
GTP Cyclohydrolase I | GTP + H2O → 7,8-dihydroneopterin 3-triphosphate(4-) + Formate + H+ | cytosol | 3.5.4.16 | 1154907.3.341_1.peg | -
Tetrahydrobiopterin-4A-Carbinolamine Dehydratase | 4a-hydroxytetrahydrobiopterin → 6,7-dihydrobiopterin + H2O | cytosol | - | WP_000403401.1 | -
6, 7-Dihydropteridine Reductase | 6,7-dihydrobiopterin + H+ + NADH → NAD+ + 5,6,7,8-tetrahydrobiopterin | cytosol | 1.5.1.34 | SAG0316_RS112380 or SAG0316_RS114325 | -
NADPH:6, 7-Dihydropteridine Oxidoreductase Ec:1.5.1.34 | 6,7-dihydrobiopterin + H+ + NADPH → NADP+ + 5,6,7,8-tetrahydrobiopterin | cytosol | - | SAG0316_RS114325 or SAG0316_RS112380 | -

Subsystem: Tetrahydrobiopterin metabolism